A KEGG organism pathway
Organism: Flagellatimonas centrodinii (Prokaryotes > Bacteria > other Gammaproteobacteria > Flagellatimonas) (part 3 of 7)
The steps and any description are KEGG's general ones. This genome's genes are matched to them by orthology.

Reaction sequence 27:
4) From the substrate of step 2: Glycine + Tetrahydrofolate <=> Ammonia + 5,10-Methylenetetrahydrofolate. Glycine + Tetrahydrofolate + NAD+ <=> 5,10-Methylenetetrahydrofolate + Ammonia + CO2 + NADH + H+ (R01221, EC 1.4.1.27). Catalysed by glycine cleavage system P protein (glycine dehydrogenase) subunit 1: gcvPA; glycine cleavage system P protein (glycine dehydrogenase) subunit 2: gcvPB; dihydrolipoyl dehydrogenase: lpdA; glycine cleavage system T protein (aminomethyltransferase): gcvT; glycine cleavage system H protein: gcvH (JN531_010075).

Reaction sequence 28:
1) 3-Methyl-2-oxobutanoic acid + Acetyl-CoA <=> alpha-Isopropylmalate. alpha-Isopropylmalate + CoA <=> Acetyl-CoA + 3-Methyl-2-oxobutanoic acid + H2O (R01213, EC 2.3.3.13). Catalysed by 2-isopropylmalate synthase: leuA (JN531_013435).
2) alpha-Isopropylmalate => (2R,3S)-3-Isopropylmalate. alpha-Isopropylmalate <=> 2-Isopropylmaleate + H2O (R03968, EC 4.2.1.33). Catalysed by 3-isopropylmalate/(R)-2-methylmalate dehydratase large subunit: leuC (JN531_014925); 3-isopropylmalate/(R)-2-methylmalate dehydratase small subunit: leuD (JN531_014910). Then: (2R,3S)-3-Isopropylmalate <=> 2-Isopropylmaleate + H2O (R04001, EC 4.2.1.33). Catalysed by 3-isopropylmalate/(R)-2-methylmalate dehydratase large subunit: leuC; 3-isopropylmalate/(R)-2-methylmalate dehydratase small subunit: leuD.
3) (2R,3S)-3-Isopropylmalate <=> 4-Methyl-2-oxopentanoate. (2R,3S)-3-Isopropylmalate + NAD+ <=> (2S)-2-Isopropyl-3-oxosuccinate + NADH + H+ (R04426, EC 1.1.1.85). Catalysed by 3-isopropylmalate dehydrogenase: leuB (JN531_014905). Then: 4-Methyl-2-oxopentanoate + CO2 <=> (2S)-2-Isopropyl-3-oxosuccinate (R01652). Non-enzymatic.

Reaction sequence 29 (genes listed for only part of it):
1) Acetyl-CoA <=> Malonyl-CoA. ATP + Acetyl-CoA + HCO3- <=> ADP + Orthophosphate + Malonyl-CoA (R00742, EC 6.4.1.2). Catalysed by acetyl-CoA carboxylase, biotin carboxylase subunit: accC (JN531_010950); acetyl-CoA carboxylase carboxyl transferase subunit alpha: JN531_013605; acetyl-CoA carboxylase carboxyl transferase subunit beta: accD (JN531_014860); acetyl-CoA carboxylase biotin carboxyl carrier protein: accB (JN531_010955); acetyl-CoA/propionyl-CoA/long-chain acyl-CoA carboxylase, biotin carboxylase, biotin carboxyl carrier protein: JN531_004200.
2) Malonyl-CoA <=> Malonyl-[acyl-carrier protein]. Malonyl-CoA + Acyl-carrier protein <=> CoA + Malonyl-[acyl-carrier protein] (R01626, EC 2.3.1.39). Catalysed by [acyl-carrier-protein] S-malonyltransferase: fabD (JN531_014245).
3) From the substrate of step 1: Acetyl-CoA <=> Acetyl-[acyl-carrier protein]. Reaction R01624. No gene is listed for this step.
4) Acetyl-[acyl-carrier protein] + Malonyl-[acyl-carrier protein] <=> Acetoacetyl-[acp]. Reaction R04355 (fabF), as in step 1 of reaction sequence 1.
Alternative to steps 3-4: Acetyl-CoA + Malonyl-[acyl-carrier protein] <=> Acetoacetyl-[acp]. Acetyl-CoA + Malonyl-[acyl-carrier protein] <=> Acetoacetyl-[acp] + CoA + CO2 (R10707, EC 2.3.1.180). Catalysed by 3-oxoacyl-[acyl-carrier-protein] synthase III: JN531_008715.

Reaction sequence 30:
1) D-Glucose 1-phosphate <=> dTDP-glucose. dTTP + D-Glucose 1-phosphate <=> Diphosphate + dTDP-glucose (R02328, EC 2.7.7.24). Catalysed by glucose-1-phosphate thymidylyltransferase: rfbA (JN531_009090).
2) dTDP-glucose <=> dTDP-4-oxo-6-deoxy-D-glucose. dTDP-glucose <=> dTDP-4-oxo-6-deoxy-D-glucose + H2O (R06513, EC 4.2.1.46). Catalysed by dTDP-glucose 4,6-dehydratase: rfbB (JN531_009105).
3) dTDP-4-oxo-6-deoxy-D-glucose <=> dTDP-4-dehydro-beta-L-rhamnose (R06514, EC 5.1.3.13). Catalysed by dTDP-4-dehydrorhamnose 3,5-epimerase: rfbC (JN531_009095).
4) dTDP-4-dehydro-beta-L-rhamnose <=> dTDP-L-rhamnose. dTDP-L-rhamnose + NADP+ <=> dTDP-4-dehydro-beta-L-rhamnose + NADPH + H+ (R02777, EC 1.1.1.133). Catalysed by dTDP-4-dehydrorhamnose reductase: rfbD (JN531_009100).

Reaction sequence 31:
1) Octanoyl-[acp] <=> [Lipoyl-carrier protein E2]-N6-octanoyl-L-lysine. Octanoyl-[acp] + Lipoyl-carrier protein E2 <=> [Lipoyl-carrier protein E2]-N6-octanoyl-L-lysine + Acyl-carrier protein (R12427, EC 2.3.1.181). Catalysed by lipoyl(octanoyl) transferase: lipB (JN531_000400).
2) [Lipoyl-carrier protein E2]-N6-octanoyl-L-lysine <=> Enzyme N6-(dihydrolipoyl)lysine. [Lipoyl-carrier protein E2]-N6-octanoyl-L-lysine + [Fe-S] cluster scaffold protein carrying a [4Fe-4S]2+ cluster + 2 S-Adenosyl-L-methionine + 2 Reduced [2Fe-2S] ferredoxin + 8 H+ <=> Enzyme N6-(dihydrolipoyl)lysine + [Fe-S] cluster scaffold protein + 2 Hydrogen sulfide + 4 Fe2+ + 2 L-Methionine + 2 5'-Deoxyadenosine + 2 Oxidized [2Fe-2S] ferredoxin (R12423, EC 2.8.1.8). Catalysed by lipoyl synthase: lipA (JN531_009600).
3) From the substrate of step 1: Octanoyl-[acp] <=> [Glycine cleavage system H]-N6-octanoyl-L-lysine. Octanoyl-[acp] + Glycine cleavage system H <=> [Glycine cleavage system H]-N6-octanoyl-L-lysine + Acyl-carrier protein (R12428, EC 2.3.1.181). Catalysed by lipoyl(octanoyl) transferase: lipB.
4) [Glycine cleavage system H]-N6-octanoyl-L-lysine <=> Dihydrolipoylprotein. [Glycine cleavage system H]-N6-octanoyl-L-lysine + [Fe-S] cluster scaffold protein carrying a [4Fe-4S]2+ cluster + 2 S-Adenosyl-L-methionine + 2 Reduced [2Fe-2S] ferredoxin + 8 H+ <=> Dihydrolipoylprotein + [Fe-S] cluster scaffold protein + 2 Hydrogen sulfide + 4 Fe2+ + 2 L-Methionine + 2 5'-Deoxyadenosine + 2 Oxidized [2Fe-2S] ferredoxin (R12424, EC 2.8.1.8). Catalysed by lipoyl synthase: lipA.

Reaction sequence 32:
1) 1,6-Anhydro-N-acetyl-beta-muramate <=> N-Acetylmuramic acid 6-phosphate. ATP + 1,6-Anhydro-N-acetyl-beta-muramate + H2O <=> ADP + N-Acetylmuramic acid 6-phosphate (R12755, EC 2.7.1.170). Catalysed by anhydro-N-acetylmuramic acid kinase: JN531_007695.
2) N-Acetylmuramic acid 6-phosphate <=> N-Acetylmuramate. N-Acetylmuramic acid 6-phosphate + H2O <=> N-Acetylmuramate + Orthophosphate (R11785, EC 3.1.3.105). Catalysed by N-acetyl-D-muramate 6-phosphate phosphatase: JN531_015330.
3) N-Acetylmuramate <=> N-Acetylmuramic acid alpha-1-phosphate. N-Acetylmuramate + ATP <=> N-Acetylmuramic acid alpha-1-phosphate + ADP (R11024, EC 2.7.1.221). Catalysed by N-acetylmuramate 1-kinase: JN531_009560.
4) N-Acetylmuramic acid alpha-1-phosphate <=> UDP-N-acetylmuramate. N-Acetylmuramic acid alpha-1-phosphate + UTP <=> UDP-N-acetylmuramate + Diphosphate (R11025, EC 2.7.7.99). Catalysed by N-acetyl-alpha-D-muramate 1-phosphate uridylyltransferase: JN531_009565.

Reaction sequence 33:
1) L-Glutamate <=> L-Glutamyl 5-phosphate. ATP + L-Glutamate <=> ADP + L-Glutamyl 5-phosphate (R00239, EC 2.7.2.11). Catalysed by glutamate 5-kinase: proB (JN531_000730).
2) L-Glutamyl 5-phosphate <=> L-Glutamate 5-semialdehyde. L-Glutamate 5-semialdehyde + Orthophosphate + NADP+ <=> L-Glutamyl 5-phosphate + NADPH + H+ (R03313, EC 1.2.1.41). Catalysed by glutamate-5-semialdehyde dehydrogenase: JN531_003605.
3) L-Glutamate 5-semialdehyde <=> (S)-1-Pyrroline-5-carboxylate. L-Glutamate 5-semialdehyde <=> (S)-1-Pyrroline-5-carboxylate + H2O (R03314). Non-enzymatic.
4) (S)-1-Pyrroline-5-carboxylate <=> L-Proline. L-Proline + NADP+ <=> (S)-1-Pyrroline-5-carboxylate + NADPH + H+ (R01251, EC 1.5.1.2). Catalysed by pyrroline-5-carboxylate reductase: proC (JN531_010310).

Reaction sequence 34:
1) Phosphatidate <=> CDP-diacylglycerol. CTP + Phosphatidate <=> Diphosphate + CDP-diacylglycerol (R01799, EC 2.7.7.41). Catalysed by phosphatidate cytidylyltransferase: JN531_013550.
2) CDP-diacylglycerol <=> Phosphatidylserine. CDP-diacylglycerol + L-Serine <=> CMP + Phosphatidylserine (R01800, EC 2.7.8.8). Catalysed by CDP-diacylglycerol---serine O-phosphatidyltransferase: pssA (JN531_013430).
3) Phosphatidylserine <=> Phosphatidylethanolamine. Phosphatidylserine <=> Phosphatidylethanolamine + CO2 (R02055, EC 4.1.1.65). Catalysed by phosphatidylserine decarboxylase: asd (JN531_015220).

Reaction sequence 35:
1) Carbamoyl phosphate + L-Ornithine <=> L-Citrulline. Carbamoyl phosphate + L-Ornithine <=> Orthophosphate + L-Citrulline (R01398, EC 2.1.3.3). Catalysed by ornithine carbamoyltransferase: argF (JN531_013850).
2) L-Citrulline + L-Aspartate <=> N-(L-Arginino)succinate. ATP + L-Citrulline + L-Aspartate <=> AMP + Diphosphate + N-(L-Arginino)succinate (R01954, EC 6.3.4.5). Catalysed by argininosuccinate synthase: JN531_009625.
3) N-(L-Arginino)succinate <=> L-Arginine + Fumarate. N-(L-Arginino)succinate <=> Fumarate + L-Arginine (R01086, EC 4.3.2.1). Catalysed by argininosuccinate lyase: argH (JN531_008530).

Reaction sequence 36:
1) L-Glutamate <=> gamma-L-Glutamyl-L-cysteine. ATP + L-Glutamate + L-Cysteine <=> ADP + Orthophosphate + gamma-L-Glutamyl-L-cysteine (R00894, EC 6.3.2.2). Catalysed by glutamate---cysteine ligase: gshA (JN531_010380).
2) gamma-L-Glutamyl-L-cysteine <=> Glutathione. ATP + gamma-L-Glutamyl-L-cysteine + Glycine <=> ADP + Orthophosphate + Glutathione (R00497, EC 6.3.2.3). Catalysed by glutathione synthase: gshB (JN531_000825).

Reaction sequence 37:
1) UDP-glucose <=> UDP-glucuronate. UDP-glucose + H2O + 2 NAD+ <=> UDP-glucuronate + 2 NADH + 2 H+ (R00286, EC 1.1.1.22). Catalysed by UDPglucose 6-dehydrogenase: JN531_001700.
2) UDP-glucuronate <=> UDP-D-galacturonate (R01385, EC 5.1.3.6). Catalysed by UDP-glucuronate 4-epimerase: JN531_000090.

Reaction sequence 38 (genes listed for only part of it):
1) CO2 + D-Ribulose 1,5-bisphosphate <=> 3-Phospho-D-glycerate. Reaction R00024. No gene is listed for this step.
2) 3-Phospho-D-glycerate <=> 3-Phospho-D-glyceroyl phosphate. Reaction R01512 (JN531_002260), as in step 4 of reaction sequence 10.
3) 3-Phospho-D-glyceroyl phosphate <=> D-Glyceraldehyde 3-phosphate. Reaction R01061 (gap), as in step 5 of reaction sequence 10.
4) D-Glyceraldehyde 3-phosphate <=> Glycerone phosphate. Reaction R01015 (tpiA), as in step 6 of reaction sequence 10.
5) D-Glyceraldehyde 3-phosphate + Glycerone phosphate <=> D-Fructose 1,6-bisphosphate. Reaction R01068 (JN531_013490), as in step 7 of reaction sequence 10.
6) D-Fructose 1,6-bisphosphate <=> D-Fructose 6-phosphate. Reaction R00762 (JN531_005255), as in step 8 of reaction sequence 10.
7) D-Fructose 6-phosphate + D-Glyceraldehyde 3-phosphate <=> D-Erythrose 4-phosphate + D-Xylulose 5-phosphate (R01067, EC 2.2.1.1). Catalysed by transketolase: tkt (JN531_002270).
8) D-Erythrose 4-phosphate + Glycerone phosphate <=> Sedoheptulose 1,7-bisphosphate. Sedoheptulose 1,7-bisphosphate <=> Glycerone phosphate + D-Erythrose 4-phosphate (R01829, EC 4.1.2.13). Catalysed by fructose-bisphosphate aldolase, class I: JN531_013490.
9) From the product of step 7: D-Erythrose 4-phosphate + D-Fructose 6-phosphate <=> Sedoheptulose 7-phosphate + D-Glyceraldehyde 3-phosphate. Reaction R08575. No gene is listed for this step.
10) From the product of step 8: Sedoheptulose 1,7-bisphosphate <=> Sedoheptulose 7-phosphate. Reaction R01845. No gene is listed for this step.
11) Sedoheptulose 7-phosphate + D-Glyceraldehyde 3-phosphate <=> D-Ribose 5-phosphate + D-Xylulose 5-phosphate (R01641, EC 2.2.1.1). Catalysed by transketolase: tkt.
12) D-Ribose 5-phosphate <=> D-Ribulose 5-phosphate (R01056, EC 5.3.1.6). Catalysed by ribose 5-phosphate isomerase A: rpiA (JN531_009845).
13) From the product of step 11: D-Xylulose 5-phosphate <=> D-Ribulose 5-phosphate. D-Ribulose 5-phosphate <=> D-Xylulose 5-phosphate (R01529, EC 5.1.3.1). Catalysed by ribulose-phosphate 3-epimerase: rpe (JN531_004485).
14) D-Ribulose 5-phosphate <=> D-Ribulose 1,5-bisphosphate. ATP + D-Ribulose 5-phosphate <=> ADP + D-Ribulose 1,5-bisphosphate (R01523, EC 2.7.1.19). Catalysed by phosphoribulokinase: JN531_005170.

Reaction sequence 39 (genes listed for only part of it):
1) L-Methionine <=> S-Adenosyl-L-methionine. Orthophosphate + Diphosphate + S-Adenosyl-L-methionine <=> ATP + L-Methionine + H2O (R00177, EC 2.5.1.6). Catalysed by S-adenosylmethionine synthetase: metK (JN531_009050).
2) S-Adenosyl-L-methionine <=> S-Adenosylmethioninamine. S-Adenosyl-L-methionine + H+ <=> S-Adenosylmethioninamine + CO2 (R00178, EC 4.1.1.50). Catalysed by S-adenosylmethionine decarboxylase: speD (JN531_003620).
3) S-Adenosylmethioninamine <=> 5'-Methylthioadenosine. S-Adenosylmethioninamine + Putrescine <=> 5'-Methylthioadenosine + Spermidine (R01920, EC 2.5.1.16). Catalysed by spermidine synthase: speE (JN531_008485).
4) 5'-Methylthioadenosine <=> 5-Methylthio-D-ribose. Reaction R01401. No gene is listed for this step.
5) 5-Methylthio-D-ribose <=> S-Methyl-5-thio-D-ribose 1-phosphate. ATP + 5-Methylthio-D-ribose <=> ADP + S-Methyl-5-thio-D-ribose 1-phosphate (R04143, EC 2.7.1.100). Catalysed by 5-methylthioribose kinase: JN531_013240.
Alternative to steps 4-5: 5'-Methylthioadenosine <=> S-Methyl-5-thio-D-ribose 1-phosphate. 5'-Methylthioadenosine + Orthophosphate <=> Adenine + S-Methyl-5-thio-D-ribose 1-phosphate (R01402, EC 2.4.2.28). Catalysed by purine-nucleoside/S-methyl-5'-thioadenosine phosphorylase / adenosine deaminase: pgeF (JN531_009380).
6) S-Methyl-5-thio-D-ribose 1-phosphate <=> S-Methyl-5-thio-D-ribulose 1-phosphate (R04420, EC 5.3.1.23). Catalysed by methylthioribose-1-phosphate isomerase: mtnA (JN531_015310).
7) S-Methyl-5-thio-D-ribulose 1-phosphate <=> 2,3-Diketo-5-methylthiopentyl-1-phosphate. S-Methyl-5-thio-D-ribulose 1-phosphate <=> 2,3-Diketo-5-methylthiopentyl-1-phosphate + H2O (R07392, EC 4.2.1.109). Catalysed by methylthioribulose-1-phosphate dehydratase: JN531_008855.
8) 2,3-Diketo-5-methylthiopentyl-1-phosphate <=> 2-Hydroxy-3-keto-5-methylthiopentenyl-1-phosphate. Reaction R07393. No gene is listed for this step.
9) 2-Hydroxy-3-keto-5-methylthiopentenyl-1-phosphate <=> 1,2-Dihydroxy-5-(methylthio)pent-1-en-3-one. Reaction R07394. No gene is listed for this step.
Alternative to steps 8-9: 2,3-Diketo-5-methylthiopentyl-1-phosphate <=> 1,2-Dihydroxy-5-(methylthio)pent-1-en-3-one. 2,3-Diketo-5-methylthiopentyl-1-phosphate + H2O <=> 1,2-Dihydroxy-5-(methylthio)pent-1-en-3-one + Orthophosphate (R07395, EC 3.1.3.77). Catalysed by enolase-phosphatase E1: mtnC (JN531_008865).
10) 1,2-Dihydroxy-5-(methylthio)pent-1-en-3-one <=> 4-Methylthio-2-oxobutanoic acid. 1,2-Dihydroxy-5-(methylthio)pent-1-en-3-one + Oxygen <=> 4-Methylthio-2-oxobutanoic acid + Formate (R07364, EC 1.13.11.54). Catalysed by 1,2-dihydroxy-3-keto-5-methylthiopentene dioxygenase: JN531_008860.
11) 4-Methylthio-2-oxobutanoic acid => L-Methionine. Reaction R07396 or R12507. No gene is listed for this step.

Reaction sequence 40 (genes listed for only part of it):
1) UDP-N-acetyl-alpha-D-glucosamine <=> UDP-3-O-(3-hydroxytetradecanoyl)-N-acetylglucosamine. (3R)-3-Hydroxytetradecanoyl-[acyl-carrier protein] + UDP-N-acetyl-alpha-D-glucosamine <=> Acyl-carrier protein + UDP-3-O-(3-hydroxytetradecanoyl)-N-acetylglucosamine (R04567, EC 2.3.1.129). Catalysed by UDP-N-acetylglucosamine acyltransferase: lpxA (JN531_013585).
2) UDP-3-O-(3-hydroxytetradecanoyl)-N-acetylglucosamine <=> UDP-3-O-(3-hydroxytetradecanoyl)-D-glucosamine. UDP-3-O-(3-hydroxytetradecanoyl)-N-acetylglucosamine + H2O <=> UDP-3-O-(3-hydroxytetradecanoyl)-D-glucosamine + Acetate (R04587, EC 3.5.1.108). Catalysed by UDP-3-O-[3-hydroxymyristoyl] N-acetylglucosamine deacetylase: lpxC (JN531_002140).
3) UDP-3-O-(3-hydroxytetradecanoyl)-D-glucosamine <=> UDP-2,3-bis(3-hydroxytetradecanoyl)glucosamine. UDP-3-O-(3-hydroxytetradecanoyl)-D-glucosamine + (3R)-3-Hydroxytetradecanoyl-[acyl-carrier protein] <=> UDP-2,3-bis(3-hydroxytetradecanoyl)glucosamine + Acyl-carrier protein (R04550, EC 2.3.1.191). Catalysed by UDP-3-O-[3-hydroxymyristoyl] glucosamine N-acyltransferase: lpxD (JN531_013575).
4) UDP-2,3-bis(3-hydroxytetradecanoyl)glucosamine <=> Lipid X. UDP-2,3-bis(3-hydroxytetradecanoyl)glucosamine + H2O <=> UMP + Lipid X (R04549, EC 3.6.1.54). Catalysed by UDP-2,3-diacylglucosamine hydrolase: JN531_015190.
5) UDP-2,3-bis(3-hydroxytetradecanoyl)glucosamine + Lipid X <=> Lipid A disaccharide. UDP-2,3-bis(3-hydroxytetradecanoyl)glucosamine + Lipid X <=> UDP + Lipid A disaccharide (R04606, EC 2.4.1.182). Catalysed by lipid-A-disaccharide synthase: lpxB (JN531_013590).
6) Lipid A disaccharide <=> 2,3,2'3'-Tetrakis(3-hydroxytetradecanoyl)-D-glucosaminyl-1,6-beta-D-glucosamine 1,4'-bisphosphate. ATP + Lipid A disaccharide <=> ADP + 2,3,2'3'-Tetrakis(3-hydroxytetradecanoyl)-D-glucosaminyl-1,6-beta-D-glucosamine 1,4'-bisphosphate (R04657, EC 2.7.1.130). Catalysed by tetraacyldisaccharide 4'-kinase: lpxK (JN531_001730).
7) 2,3,2'3'-Tetrakis(3-hydroxytetradecanoyl)-D-glucosaminyl-1,6-beta-D-glucosamine 1,4'-bisphosphate <=> 3-Deoxy-D-manno-octulosonyl-lipid IV(A). 2,3,2'3'-Tetrakis(3-hydroxytetradecanoyl)-D-glucosaminyl-1,6-beta-D-glucosamine 1,4'-bisphosphate + CMP-3-deoxy-D-manno-octulosonate <=> 3-Deoxy-D-manno-octulosonyl-lipid IV(A) + CMP (R04658, EC 2.4.99.12). Catalysed by 3-deoxy-D-manno-octulosonic-acid transferase: waaA (JN531_006465).
8) 3-Deoxy-D-manno-octulosonyl-lipid IV(A) <=> KDO2-lipid IVA. 3-Deoxy-D-manno-octulosonyl-lipid IV(A) + CMP-3-deoxy-D-manno-octulosonate <=> KDO2-lipid IVA + CMP (R05074, EC 2.4.99.13). Catalysed by 3-deoxy-D-manno-octulosonic-acid transferase: waaA.
9) KDO2-lipid IVA <=> Lauroyl-KDO2-lipid IV(A). Dodecanoyl-[acyl-carrier protein] + KDO2-lipid IVA <=> Lauroyl-KDO2-lipid IV(A) + Acyl-carrier protein (R05146, EC 2.3.1.241). Catalysed by Kdo2-lipid IVA lauroyltransferase/acyltransferase: lpxL (JN531_006460), JN531_006515.
10) Lauroyl-KDO2-lipid IV(A) <=> KDO2-lipid A. Reaction R05075. No gene is listed for this step.

Reaction sequence 41 (genes listed for only part of it):
1) L-Aspartate <=> 4-Phospho-L-aspartate. Reaction R00480 (JN531_009925), as in step 1 of reaction sequence 17.
2) 4-Phospho-L-aspartate <=> L-Aspartate 4-semialdehyde. Reaction R02291 (JN531_014895, asd), as in step 2 of reaction sequence 17.
3) L-Aspartate 4-semialdehyde <=> (2S,4S)-4-Hydroxy-2,3,4,5-tetrahydrodipicolinate. L-Aspartate 4-semialdehyde + Pyruvate <=> (2S,4S)-4-Hydroxy-2,3,4,5-tetrahydrodipicolinate + H2O (R10147, EC 4.3.3.7). Catalysed by 4-hydroxy-tetrahydrodipicolinate synthase: dapA (JN531_016410).
4) (2S,4S)-4-Hydroxy-2,3,4,5-tetrahydrodipicolinate <=> 2,3,4,5-Tetrahydrodipicolinate. 2,3,4,5-Tetrahydrodipicolinate + NAD+ + H2O <=> (2S,4S)-4-Hydroxy-2,3,4,5-tetrahydrodipicolinate + NADH + H+ (R04198, EC 1.17.1.8). Catalysed by 4-hydroxy-tetrahydrodipicolinate reductase: dapB (JN531_011985). Alternatively: 2,3,4,5-Tetrahydrodipicolinate + NADP+ + H2O <=> (2S,4S)-4-Hydroxy-2,3,4,5-tetrahydrodipicolinate + NADPH + H+ (R04199, EC 1.17.1.8). Catalysed by 4-hydroxy-tetrahydrodipicolinate reductase: dapB.
5) 2,3,4,5-Tetrahydrodipicolinate <=> N-Succinyl-2-L-amino-6-oxoheptanedioate. Succinyl-CoA + 2,3,4,5-Tetrahydrodipicolinate + H2O <=> CoA + N-Succinyl-2-L-amino-6-oxoheptanedioate (R04365, EC 2.3.1.117). Catalysed by 2,3,4,5-tetrahydropyridine-2,6-dicarboxylate N-succinyltransferase: dapD (JN531_013510).
6) N-Succinyl-2-L-amino-6-oxoheptanedioate <=> N-Succinyl-LL-2,6-diaminoheptanedioate. Reaction R04475. No gene is listed for this step.
7) N-Succinyl-LL-2,6-diaminoheptanedioate <=> LL-2,6-Diaminoheptanedioate. N-Succinyl-LL-2,6-diaminoheptanedioate + H2O <=> Succinate + LL-2,6-Diaminoheptanedioate (R02734, EC 3.5.1.18). Catalysed by succinyl-diaminopimelate desuccinylase: dapE (JN531_013505).
8) LL-2,6-Diaminoheptanedioate <=> meso-2,6-Diaminoheptanedioate (R02735, EC 5.1.1.7). Catalysed by diaminopimelate epimerase: dapF (JN531_008670).
9) meso-2,6-Diaminoheptanedioate <=> L-Lysine. meso-2,6-Diaminoheptanedioate <=> L-Lysine + CO2 (R00451, EC 4.1.1.20). Catalysed by diaminopimelate decarboxylase: lysA (JN531_008455).

Reaction sequence 42 (genes listed for only part of it):
1) GTP <=> 2,5-Diamino-6-(5-phospho-D-ribosylamino)pyrimidin-4(3H)-one. GTP + 4 H2O <=> Formate + 2,5-Diamino-6-(5-phospho-D-ribosylamino)pyrimidin-4(3H)-one + 2 Orthophosphate (R00425, EC 3.5.4.25). Catalysed by GTP cyclohydrolase II: ribA (JN531_014310); 3,4-dihydroxy 2-butanone 4-phosphate synthase / GTP cyclohydrolase II: ribB (JN531_013930).
2) 2,5-Diamino-6-(5-phospho-D-ribosylamino)pyrimidin-4(3H)-one <=> 5-Amino-6-(5'-phosphoribosylamino)uracil. 2,5-Diamino-6-(5-phospho-D-ribosylamino)pyrimidin-4(3H)-one + H2O <=> 5-Amino-6-(5'-phosphoribosylamino)uracil + Ammonia (R03459, EC 3.5.4.26). Catalysed by diaminohydroxyphosphoribosylaminopyrimidine deaminase / 5-amino-6-(5-phosphoribosylamino)uracil reductase: ribD (JN531_013920).
3) 5-Amino-6-(5'-phosphoribosylamino)uracil <=> 5-Amino-6-(5'-phospho-D-ribitylamino)uracil. 5-Amino-6-(5'-phospho-D-ribitylamino)uracil + NADP+ <=> 5-Amino-6-(5'-phosphoribosylamino)uracil + NADPH + H+ (R03458, EC 1.1.1.193). Catalysed by diaminohydroxyphosphoribosylaminopyrimidine deaminase / 5-amino-6-(5-phosphoribosylamino)uracil reductase: ribD.
4) 5-Amino-6-(5'-phospho-D-ribitylamino)uracil <=> 5-Amino-6-(1-D-ribitylamino)uracil. Reaction R07280. No gene is listed for this step.
5) New starting compound: D-Ribulose 5-phosphate <=> L-3,4-Dihydroxybutan-2-one 4-phosphate. D-Ribulose 5-phosphate <=> L-3,4-Dihydroxybutan-2-one 4-phosphate + Formate (R07281, EC 4.1.99.12). Catalysed by 3,4-dihydroxy 2-butanone 4-phosphate synthase / GTP cyclohydrolase II: ribB.
6) 5-Amino-6-(1-D-ribitylamino)uracil + L-3,4-Dihydroxybutan-2-one 4-phosphate <=> 6,7-Dimethyl-8-(D-ribityl)lumazine. 5-Amino-6-(1-D-ribitylamino)uracil + L-3,4-Dihydroxybutan-2-one 4-phosphate <=> 6,7-Dimethyl-8-(D-ribityl)lumazine + 2 H2O + Orthophosphate (R04457, EC 2.5.1.78). Catalysed by 6,7-dimethyl-8-ribityllumazine synthase: ribH (JN531_013935).
7) 6,7-Dimethyl-8-(D-ribityl)lumazine <=> Riboflavin. 2 6,7-Dimethyl-8-(D-ribityl)lumazine <=> Riboflavin + 5-Amino-6-(1-D-ribitylamino)uracil (R00066, EC 2.5.1.9). Catalysed by riboflavin synthase: JN531_013925.
8) Riboflavin <=> FMN. ATP + Riboflavin <=> ADP + FMN (R00549, EC 2.7.1.26). Catalysed by riboflavin kinase / FMN adenylyltransferase: JN531_000715.
9) FMN <=> FAD. ATP + FMN <=> Diphosphate + FAD (R00161, EC 2.7.7.2). Catalysed by riboflavin kinase / FMN adenylyltransferase: JN531_000715.

Reaction sequence 43 (genes listed for only part of it):
1) alpha-D-Glucose <=> alpha-D-Glucose 6-phosphate. Reaction R01786 or R02189 or R09085. No gene is listed for this step.
2) alpha-D-Glucose 6-phosphate <=> D-Fructose 6-phosphate (R13199, EC 5.3.1.9). Catalysed by glucose-6-phosphate isomerase: pgi (JN531_011525).
3) D-Fructose 6-phosphate <=> D-Fructose 1,6-bisphosphate. Reaction R00756 or R05805. No gene is listed for this step.
4) D-Fructose 1,6-bisphosphate <=> Glycerone phosphate + D-Glyceraldehyde 3-phosphate. Reaction R01068 (JN531_013490), as in step 7 of reaction sequence 10.
5) Glycerone phosphate <=> D-Glyceraldehyde 3-phosphate. Reaction R01015 (tpiA), as in step 6 of reaction sequence 10.
6) D-Glyceraldehyde 3-phosphate <=> 3-Phospho-D-glyceroyl phosphate. Reaction R01061 (gap), as in step 5 of reaction sequence 10.
7) 3-Phospho-D-glyceroyl phosphate <=> 3-Phospho-D-glycerate. Reaction R01512 (JN531_002260), as in step 4 of reaction sequence 10.
8) 3-Phospho-D-glycerate <=> 2-Phospho-D-glycerate. Reaction R01518 (gpmA), as in step 3 of reaction sequence 10.
9) 2-Phospho-D-glycerate <=> Phosphoenolpyruvate. Reaction R00658 (eno), as in step 2 of reaction sequence 10.
10) Phosphoenolpyruvate <=> Pyruvate. ATP + Pyruvate <=> ADP + Phosphoenolpyruvate (R00200, EC 2.7.1.40). Catalysed by pyruvate kinase: pyk (JN531_007430).

Reaction sequence 44 (genes listed for only part of it):
1) D-Glyceraldehyde 3-phosphate + Pyruvate <=> 1-Deoxy-D-xylulose 5-phosphate. Pyruvate + D-Glyceraldehyde 3-phosphate <=> 1-Deoxy-D-xylulose 5-phosphate + CO2 (R05636, EC 2.2.1.7). Catalysed by 1-deoxy-D-xylulose-5-phosphate synthase: dxs (JN531_016500).
2) 1-Deoxy-D-xylulose 5-phosphate <=> 2-C-Methyl-D-erythritol 4-phosphate. 2-C-Methyl-D-erythritol 4-phosphate + NADP+ <=> 1-Deoxy-D-xylulose 5-phosphate + NADPH + H+ (R05688, EC 1.1.1.267). Catalysed by 1-deoxy-D-xylulose-5-phosphate reductoisomerase: JN531_013555.
3) 2-C-Methyl-D-erythritol 4-phosphate <=> 4-(Cytidine 5'-diphospho)-2-C-methyl-D-erythritol. 2-C-Methyl-D-erythritol 4-phosphate + CTP <=> 4-(Cytidine 5'-diphospho)-2-C-methyl-D-erythritol + Diphosphate (R05633, EC 2.7.7.60). Catalysed by 2-C-methyl-D-erythritol 4-phosphate cytidylyltransferase: ispD (JN531_013640).
4) 4-(Cytidine 5'-diphospho)-2-C-methyl-D-erythritol <=> 2-Phospho-4-(cytidine 5'-diphospho)-2-C-methyl-D-erythritol. 4-(Cytidine 5'-diphospho)-2-C-methyl-D-erythritol + ATP <=> 2-Phospho-4-(cytidine 5'-diphospho)-2-C-methyl-D-erythritol + ADP (R05634, EC 2.7.1.148). Catalysed by 4-diphosphocytidyl-2-C-methyl-D-erythritol kinase: ispE (JN531_011380).
5) 2-Phospho-4-(cytidine 5'-diphospho)-2-C-methyl-D-erythritol <=> 2-C-Methyl-D-erythritol 2,4-cyclodiphosphate. 2-Phospho-4-(cytidine 5'-diphospho)-2-C-methyl-D-erythritol <=> 2-C-Methyl-D-erythritol 2,4-cyclodiphosphate + CMP (R05637, EC 4.6.1.12). Catalysed by 2-C-methyl-D-erythritol 2,4-cyclodiphosphate synthase: ispF (JN531_013645).
6) 2-C-Methyl-D-erythritol 2,4-cyclodiphosphate <=> 1-Hydroxy-2-methyl-2-butenyl 4-diphosphate. 2-C-Methyl-D-erythritol 2,4-cyclodiphosphate + 2 Reduced ferredoxin <=> 1-Hydroxy-2-methyl-2-butenyl 4-diphosphate + H2O + 2 Oxidized ferredoxin (R08689, EC 1.17.7.1). Catalysed by (E)-4-hydroxy-3-methylbut-2-enyl-diphosphate synthase: ispG (JN531_000955). Alternatively: 1-Hydroxy-2-methyl-2-butenyl 4-diphosphate + H2O + Oxidized flavodoxin <=> 2-C-Methyl-D-erythritol 2,4-cyclodiphosphate + Reduced flavodoxin (R10859, EC 1.17.7.3). Catalysed by (E)-4-hydroxy-3-methylbut-2-enyl-diphosphate synthase: ispG.
7) 1-Hydroxy-2-methyl-2-butenyl 4-diphosphate <=> Isopentenyl diphosphate. 1-Hydroxy-2-methyl-2-butenyl 4-diphosphate + 2 Reduced ferredoxin + 2 H+ <=> Isopentenyl diphosphate + 2 Oxidized ferredoxin + H2O (R05884, EC 1.17.7.4). Catalysed by 4-hydroxy-3-methylbut-2-en-1-yl diphosphate reductase: ispH (JN531_000700).
8) Isopentenyl diphosphate <=> Dimethylallyl diphosphate. Reaction R01123. No gene is listed for this step.

Reaction sequence 45 (genes listed for only part of it):
1) Acetyl-CoA <=> Pyruvate. Reaction R01196 or R10866. No gene is listed for this step.
2) Pyruvate <=> Phosphoenolpyruvate. ATP + Pyruvate + H2O <=> AMP + Phosphoenolpyruvate + Orthophosphate (R00199, EC 2.7.9.2). Catalysed by pyruvate, water dikinase: ppsA (JN531_011920).
3) Phosphoenolpyruvate <=> Oxaloacetate. Reaction R00345. No gene is listed for this step.
Alternative to steps 2-3: Pyruvate <=> Oxaloacetate. ATP + Pyruvate + HCO3- <=> ADP + Orthophosphate + Oxaloacetate (R00344, EC 6.4.1.1). Catalysed by pyruvate carboxylase: JN531_006690.
4) Oxaloacetate <=> (S)-Malate. Reaction R00342 (JN531_006380), as in step 10 of reaction sequence 7.
5) (S)-Malate <=> Fumarate. Reaction R01082 (JN531_014355, JN531_014350), as in step 9 of reaction sequence 7.
6) Fumarate <=> Succinate. Reaction R02164 (sdhA, JN531_015975, sdhC, sdhD), as in step 8 of reaction sequence 7.
7) Succinate <=> Succinyl-CoA. Reaction R00405 (sucD, sucC), as in step 7 of reaction sequence 7.
8) Succinyl-CoA <=> 2-Oxoglutarate. Reaction R01197. No gene is listed for this step.
9) 2-Oxoglutarate <=> Isocitrate. Reaction R00267. No gene is listed for this step.
10) Isocitrate <=> cis-Aconitate. Reaction R01900 (acnA), as in step 2 of reaction sequence 7.
11) cis-Aconitate <=> Citrate. Reaction R01325 (acnA), as in step 2 of reaction sequence 7.
12) Citrate <=> (3S)-Citryl-CoA. Reaction R01322. No gene is listed for this step.
13) (3S)-Citryl-CoA <=> Oxaloacetate + Acetyl-CoA. Reaction R00354. No gene is listed for this step.

Reaction sequence 46 (genes listed for only part of it):
1) Malonyl-[acyl-carrier protein] <=> Malonyl-[acp] methyl ester. Reaction R09543. No gene is listed for this step.
2) Malonyl-[acp] methyl ester <=> 3-Ketoglutaryl-[acp] methyl ester. Malonyl-[acp] methyl ester + Malonyl-[acyl-carrier protein] <=> 3-Ketoglutaryl-[acp] methyl ester + CO2 + Acyl-carrier protein (R10115, EC 2.3.1.179). Catalysed by 3-oxoacyl-[acyl-carrier-protein] synthase II: fabF.
3) 3-Ketoglutaryl-[acp] methyl ester <=> 3-Hydroxyglutaryl-[acp] methyl ester. 3-Ketoglutaryl-[acp] methyl ester + NADPH + H+ <=> 3-Hydroxyglutaryl-[acp] methyl ester + NADP+ (R10116, EC 1.1.1.100). Catalysed by 3-oxoacyl-[acyl-carrier protein] reductase: JN531_005390, fabG, JN531_014305.
4) 3-Hydroxyglutaryl-[acp] methyl ester <=> Enoylglutaryl-[acp] methyl ester. 3-Hydroxyglutaryl-[acp] methyl ester <=> Enoylglutaryl-[acp] methyl ester + H2O (R10117, EC 4.2.1.59). Catalysed by 3-hydroxyacyl-[acyl-carrier-protein] dehydratase: fabZ.
5) Enoylglutaryl-[acp] methyl ester <=> Glutaryl-[acp] methyl ester. Enoylglutaryl-[acp] methyl ester + NADPH + H+ <=> Glutaryl-[acp] methyl ester + NADP+ (R10118, EC 1.3.1.10). Catalysed by enoyl-[acyl-carrier protein] reductase I: JN531_001280.

The pathway described above: Metabolic pathways - Flagellatimonas centrodinii
KEGG pathway fce01100
